One subsystem of 2751153.3 (emmamglass/ProbioticsAndWomensHealth), a genome-scale metabolic model of Coprobacter secundus subsp. similis: 5 reactions and 13 genes.
The model file names no subsystems; reactions are grouped by the subsystem or pathway that their identifiers have in BiGG, VMH, KEGG or MetaCyc, so a group may be only a fragment of its pathway.
Gene identifiers with a prefix, such as dori:FH5T_07695, appear to be sequence matches in KEGG and can belong to other species.

1. Digalactosyl-diacylglycerol galactohydrolase, EC 3.2.1.22
   2,3-Di-O-acyl-1-O-(6-O-alpha-D-galactosyl-beta-D-galactosyl)-D- glycerol + H2O ⇌ MGDG + alpha-D-Galactose  (cytosol)
   Genes: dori:FH5T_07695 or orh:Ornrh_1411 or nia:A8C56_20520 or chk:D4L85_00635 or pdt:Prede_1618 or bfr:BF1485 or dori:FH5T_01990

2. D-Glyceraldehyde:Nad+ Oxidoreductase, EC 1.2.1.3
   H2O + NAD + D-Glyceraldehyde → NADH + 2 H+ + Glycerate  (cytosol)
   Genes: bvs:BARVI_02455

3. Monoacylglycerol Acylhydrolase, EC 3.1.1.23, 3.1.1.79
   Glyceride + H2O ⇌ Carboxylic acid + H+ + Glycerol  (cytosol)
   Genes: lmay:DPV73_17660

4. Phosphatidylglycerol:Membrane-Derived-Oligosaccharide-D-Glucose Glycerophosphotransferase, EC 2.7.8.20
   Diglucosyl-diacylglycerol + Phosphatidylglycerol ⇌ Glycerophosphoglycoglycerolipid + 1,2-Diacyl-sn-glycerol  (cytosol)
   Genes: gpb:HDN1F_24370 or pod:PODO_19515

5. ATP:1,2-diacylglycerol 3-phosphotransferase, EC 2.7.1.107
   1,2-Diacyl-sn-glycerol + ATP ⇌ 1,2-diacyl-sn-glycerol 3-phosphate + ADP + H+  (cytosol)
   Genes: bfr:BF2165 or parc:CI960_14480

Genes: dori:FH5T_07695, orh:Ornrh_1411, nia:A8C56_20520, chk:D4L85_00635, pdt:Prede_1618, bfr:BF1485, dori:FH5T_01990, bfr:BF2165, parc:CI960_14480, bvs:BARVI_02455, lmay:DPV73_17660, gpb:HDN1F_24370, pod:PODO_19515

Subsystem: Glycerolipid metabolism